KBase model GCF_000827005.1, a genome-scale metabolic model of Streptomyces albus: subsystems with one or two reactions
The model file names no subsystems; reactions are grouped by the subsystem or pathway that their identifiers have in BiGG, VMH, KEGG or MetaCyc, so a group may be only a fragment of its pathway.

Cysteine Metabolism
1. Sulfate adenyltransferase
   H2O + ATP + GTP + Sulfate <-> Phosphate + PPi + GDP + H+ + APS  (cytosol)
   Genes: SLNWT_RS03480 and SLNWT_RS03475
2. O3-acetyl-L-serine:thiosulfate 2-amino-2-carboxyethyltransferase (reducing, L-cysteine-forming), EC 2.5.1.47, 2.5.1.49
   H2S2O3 + O-Acetyl-L-serine + trdrd -> Acetate + H+ + Sulfite + L-Cysteine + trdox  (cytosol)
   Genes: SLNWT_RS05885 and SLNWT_RS11420

glycerol-3-phosphate to cytochrome bo oxidase electron transfer
1. sn-glycerol 3-phosphate:ubiquinone-8 oxidoreductase, EC 1.1.5.3, 1.1.99.5
   Glycerol-3-phosphate + Ubiquinone-8 -> Glycerone-phosphate + Ubiquinol-8  (cytosol)
   Genes: SLNWT_RS28790
2. anaerobic glycerol-3-phosphate dehydrogenase, EC 1.1.5.3, 1.1.99.5
   Glycerol-3-phosphate + 2-Demethylmenaquinone 8 -> Glycerone-phosphate + 2-Demethylmenaquinol 8  (cytosol)
   Genes: SLNWT_RS28790

Alternate Carbon Metabolism
1. Lactose galactohydrolase, EC 3.2.1.108, 3.2.1.23
   H2O + LACT <-> D-Glucose + Galactose  (cytosol)
   Genes: SLNWT_RS03420 and SLNWT_RS23260 and SLNWT_RS27070 and SLNWT_RS27715 and SLNWT_RS33235
2. Arbutin 6-phosphate glucohydrolase, EC 3.2.1.86
   H2O + Arbutin-6P <-> D-glucose-6-phosphate + Quinol  (cytosol)
   Genes: SLNWT_RS24535

(aminomethyl)phosphonate degradation
1. diphosphate phosphohydrolase, EC 3.6.1.1
   H2O + PPi -> 2 Phosphate + H+  (cytosol)
   Genes: SLNWT_RS13605

Methionine Metabolism
1. L-Serine hydro-lyase (adding homocysteine), EC 4.2.1.22
   L-Serine + Homocysteine <-> H2O + Cystathionine  (cytosol)
   Genes: SLNWT_RS12225

Tryptophan metabolism
1. 3-Hydroxy-L-kynurenine hydrolase, EC 3.7.1.3
   H2O + 3-Hydroxy-L-kynurenine -> L-Alanine + H+ + 3-Hydroxyanthranilate  (cytosol)
   Genes: SLNWT_RS14560
2. Indole-3-acetamide amidohydrolase, EC 3.5.1.4
   H2O + Indole-3-acetamide -> NH3 + Indoleacetate  (cytosol)
   Genes: SLNWT_RS28655 and SLNWT_RS16280

Amino acids and related molecules
1. D-O-Phosphoserine phosphohydrolase, EC 3.1.3.3
   H2O + D-O-Phosphoserine -> Phosphate + D-Serine  (cytosol)
   Genes: SLNWT_RS19195

Polycyclic aromatic hydrocarbon degradation
1. 1-hydroxy-2-naphthoate,NADH:oxygen oxidoreductase (2-hydroxylating, decarboxylating), EC 1.14.13.1, 1.14.13.135
   NADH + O2 + 2 H+ + 1-Hydroxy-2-naphthoate -> H2O + NAD + CO2 + 1,2-Naphthalenediol  (cytosol)
   Genes: SLNWT_RS15385 and SLNWT_RS33675

spermine and spermidine degradation I
1. Spermidine acetyltransferase, EC 2.3.1.57
   Acetyl-CoA + Spermidine -> CoA + H+ + N1-Acetylspermidine  (cytosol)
   Genes: SLNWT_RS10545

Transport, Vacuolar
1. H2Ot5
   H2O [cytosol] -> H2O [extracellular space]

Purine and Pyrimidine Biosynthesis
1. dihydroorotic acid (menaquinone-8), EC 1.3.3.1
   S-Dihydroorotate + Menaquinone 8 -> Orotate + Menaquinol 8  (cytosol)
   Genes: SLNWT_RS29815

Transport, extracellular
1. calcium transport in/out via proton antiporter, EC 2.A.19.-.-
   Ca2+ [cytosol] + H+ [extracellular space] <-> Ca2+ [extracellular space] + H+ [cytosol]
   Genes: SLNWT_RS27370

Cyanoamino acid metabolism
1. (5-Glutamyl)-peptide:amino-acid 5-glutamyltransferase, EC 2.3.2.2
   L-Glutamate + L-3-Cyanoalanine <-> H2O + gamma-Glutamyl-beta-cyanoalanine  (cytosol)
   Genes: SLNWT_RS02315

glycerol degradation I
1. glycerol transport in/out via diffusion reversible
   Glycerol [cytosol] <-> Glycerol [extracellular space]
   Genes: SLNWT_RS28800

Butirosin and neomycin biosynthesis
1. FMNH2:NAD+ oxidoreductase, EC 1.5.1.-, 1.5.1.29, 1.5.1.39
   NADH + FMN + 2 H+ -> NAD + FMNH2  (cytosol)
   Genes: SLNWT_RS05255 and SLNWT_RS17740 and SLNWT_RS12955

catechol degradation to beta-ketoadipate
1. 2,5-Dihydro-5-oxofuran-2-acetate lyase (decyclizing), EC 5.5.1.1
   Muconolactone <-> H+ + cis,cis-Muconate  (cytosol)
   Genes: SLNWT_RS04355

Teichoic acid biosynthesis
1. trans-hexaprenyltranstransferase, EC 2.5.1.-, 2.5.1.30
   Isopentenyldiphosphate + all-trans-Hexaprenyl diphosphate -> PPi + H+ + all-trans-Heptaprenyl diphosphate  (cytosol)
   Genes: SLNWT_RS20660 or SLNWT_RS01620

Peptidoglycan Metabolism
1. Undecaprenyl-diphospho-N-acetylmuramoyl-(N-acetylglucosamine)-, EC 6.3.1.2
   ATP + NH3 + Undecaprenyl-diphospho-N-acetylmuramoyl-(N-acetylglucosamine)-L-alanyl-D-glutamyl-L-lysyl-D-alanyl-D-alanine -> ADP + Phosphate + H+ + Undecaprenyl-diphospho-N-acetylmuramoyl-(N-acetylglucosamine)-L-alanyl-D-glutaminyl-L-lysyl-D-alanyl-D-alanine  (cytosol)
   Genes: SLNWT_RS26170 and SLNWT_RS25990

Aminobenzoate degradation
1. Acylamide aminohydrolase, EC 3.5.1.4
   H2O + Benzamide -> NH3 + Benzoate  (cytosol)
   Genes: SLNWT_RS28655 and SLNWT_RS16280
2. 4-Nitrophenyl phosphate phosphohydrolase, EC 3.1.3.1, 3.1.3.2, 3.1.3.41
   H2O + 4-Nitrophenyl phosphate -> Phosphate + PNP  (cytosol)
   Genes: SLNWT_RS18255

superoxide radicals degradation
1. Superoxide:superoxide oxidoreductase, EC 1.15.1.1
   2 H+ + 2 O2- -> O2 + H2O2  (cytosol)
   Genes: SLNWT_RS24135

superpathway of chorismate metabolism
1. GTP 7,8-8,9-dihydrolase, EC 3.5.4.16
   H2O + GTP -> Formate + H+ + 7,8-Dihydroneopterin 3'-triphosphate  (cytosol)
   Genes: SLNWT_RS13575
2. 1,4-dihydroxy-2-naphthoate octaprenyltransferase, EC 2.5.1.74
   1-4-Dihydroxy-2-naphthoate + Farnesylfarnesylgeraniol -> CO2 + PPi + 2-Demethylmenaquinol 8  (cytosol)

choline-O-sulfate degradation
1. Choline sulfate sulfohydrolase, EC 3.1.6.6
   H2O + Choline sulfate -> Sulfate + H+ + Choline  (cytosol)
   Genes: SLNWT_RS21905 and SLNWT_RS18105

Citric Acid Cycle
1. fumarate reductase, EC 1.3.99.1
   Fumarate + Menaquinol 8 <-> Succinate + Menaquinone 8  (cytosol)
   Genes: (SLNWT_RS19270 and SLNWT_RS22030) or (SLNWT_RS22035 and SLNWT_RS22040) or (SLNWT_RS19270 and SLNWT_RS19275 and SLNWT_RS22025 and SLNWT_RS22030)
2. fumarate reductase, EC 1.3.99.1
   Fumarate + 2-Demethylmenaquinol 8 <-> Succinate + 2-Demethylmenaquinone 8  (cytosol)
   Genes: (SLNWT_RS19270 and SLNWT_RS22030) or (SLNWT_RS22035 and SLNWT_RS22040) or (SLNWT_RS19270 and SLNWT_RS19275 and SLNWT_RS22030 and SLNWT_RS22025)

Dioxin degradation
1. salicylate,NADH:oxygen oxidoreductase (1-hydroxylating, decarboxylating), EC 1.14.13.1
   NADH + O2 + 2 H+ + SALC -> H2O + NAD + CO2 + Catechol  (cytosol)
   Genes: SLNWT_RS15385 and SLNWT_RS33675

Oxidoreduction of electron transfer metabolites
1. NADH dehydrogenase (ubiquinone-8 & 3.5 protons), EC 1.6.5.3
   NADH [cytosol] + 4.5 H+ [cytosol] + Ubiquinone-8 [cytosol] <-> NAD [cytosol] + 3.5 H+ [extracellular space] + Ubiquinol-8 [cytosol]
   Genes: SLNWT_RS05915 or (SLNWT_RS05910 and SLNWT_RS12430 and SLNWT_RS12470 and SLNWT_RS12435 and SLNWT_RS20820 and SLNWT_RS20845 and SLNWT_RS12415 and SLNWT_RS20850 and SLNWT_RS12440 and SLNWT_RS13505 and SLNWT_RS12480 and SLNWT_RS12425 and SLNWT_RS20860 and SLNWT_RS12460 and SLNWT_RS05920 and SLNWT_RS12420 and SLNWT_RS05925 and SLNWT_RS12450 and SLNWT_RS20825 and SLNWT_RS12455 and SLNWT_RS05935 and SLNWT_RS20815 and SLNWT_RS12465 and SLNWT_RS05930 and SLNWT_RS20855 and SLNWT_RS12445 and SLNWT_RS12475 and SLNWT_RS20830)

Lipids
1. acyl-CoA dehydrogenase (hexadecanoyl-CoA)
   NADH + H+ + (2E)-Hexadecenoyl-CoA -> NAD + Palmitoyl-CoA  (cytosol)
   Genes: SLNWT_RS01120 and SLNWT_RS32045

glycerol degradation V
1. Phosphoenolpyruvate:glycerone phosphotransferase, EC 2.7.1.121
   Phosphoenolpyruvate + Glycerone <-> Pyruvate + Glycerone-phosphate  (cytosol)
   Genes: SLNWT_RS01455 or SLNWT_RS01455 or (SLNWT_RS00750 and SLNWT_RS01450) or (SLNWT_RS00745 and SLNWT_RS01445)

heterolactic fermentation
1. rxn11040, EC 1.1.1.343, 1.1.1.44
   NAD + 6-Phospho-D-gluconate <-> NADH + CO2 + D-Ribulose5-phosphate  (cytosol)
   Genes: SLNWT_RS16830

ATP biosynthesis
1. F(1)-ATPase, EC 3.6.3.14, 7.1.2.2
   ADP [cytosol] + Phosphate [cytosol] + 4 H+ [extracellular space] <-> H2O [cytosol] + ATP [cytosol] + 3 H+ [cytosol]
   Genes: SLNWT_RS08950 and SLNWT_RS08945 and SLNWT_RS08940 and SLNWT_RS23505 and SLNWT_RS08960 and SLNWT_RS08955

Carbohydrates and related molecules
1. 6-phospho-beta-glucosidase
   H2O + Salicin-6P -> D-glucose-6-phosphate + Saligenin  (cytosol)
   Genes: SLNWT_RS24535

adenosylcobalamin biosynthesis II (aerobic)
1. S-adenosyl-L-methionine:uroporphyrinogen-III C-methyltransferase, EC 2.1.1.107
   S-Adenosyl-L-methionine + UroporphyrinogenIII <-> S-Adenosyl-homocysteine + H+ + Precorrin 1  (cytosol)
   Genes: SLNWT_RS29430 and SLNWT_RS13085
2. S-adenosyl-L-methionine:precorrin-1 C-methyltransferase, EC 2.1.1.107
   S-Adenosyl-L-methionine + Precorrin 1 <-> S-Adenosyl-homocysteine + Precorrin 2  (cytosol)
   Genes: SLNWT_RS29430 and SLNWT_RS13085

D-Alanine metabolism
1. alanine racemase, EC 5.1.1.1
   L-Alanine <-> D-Alanine  (cytosol)
   Genes: SLNWT_RS21285
2. D-AlanineD-Alanine ligase (ADP-forming), EC 6.3.2.4
   ATP + 2 D-Alanine -> ADP + Phosphate + H+ + Ala-Ala  (cytosol)

Butanoate metabolism
1. Acetoacetate:CoA ligase (AMP-forming), EC 6.2.1.16
   ATP + CoA + Acetoacetate -> PPi + AMP + H+ + Acetoacetyl-CoA  (cytosol)
   Genes: (SLNWT_RS02875 and SLNWT_RS30205) or (SLNWT_RS32300 and SLNWT_RS15620 and SLNWT_RS02470 and SLNWT_RS26155 and SLNWT_RS24970 and SLNWT_RS16075 and SLNWT_RS05270 and SLNWT_RS00250 and SLNWT_RS32115 and SLNWT_RS12715 and SLNWT_RS32015 and SLNWT_RS25015 and SLNWT_RS24465 and SLNWT_RS20015 and SLNWT_RS02405 and SLNWT_RS01370 and SLNWT_RS31870 and SLNWT_RS16005 and SLNWT_RS25530 and SLNWT_RS20250 and SLNWT_RS02770 and SLNWT_RS01125 and SLNWT_RS32350 and SLNWT_RS28585 and SLNWT_RS02875 and SLNWT_RS23305 and SLNWT_RS22655 and SLNWT_RS01965 and SLNWT_RS01480 and SLNWT_RS26475 and SLNWT_RS00270 and SLNWT_RS20280 and SLNWT_RS05050 and SLNWT_RS12885)

aerobic respiration I (cytochrome c)
1. dihydronicotinamide adenine dinucleotide-coenzyme Q reductase, EC 1.6.5.2, 1.6.5.3, 1.6.5.9
   NADH + H+ + Ubiquinone-8 -> NAD + Ubiquinol-8  (cytosol)
   Genes: SLNWT_RS04125 and SLNWT_RS18560 and SLNWT_RS12270
2. fumarate reductase complex (i.e. FRD, involved in anaerobic respiration, repressed in aerobic respiration), EC 1.3.5.1, 1.3.99.1
   Succinate + Ubiquinone-8 <-> Fumarate + Ubiquinol-8  (cytosol)
   Genes: (SLNWT_RS19270 and SLNWT_RS22030) or (SLNWT_RS22035 and SLNWT_RS22040) or (SLNWT_RS19270 and SLNWT_RS19275 and SLNWT_RS22025 and SLNWT_RS22030)

ophiobolin F biosynthesis
1. geranylgeranyl-diphosphate:isopentenyl-diphosphate transtransferase, EC 2.5.1.81
   Isopentenyldiphosphate + Geranylgeranyl diphosphate -> PPi + H+ + pendp  (cytosol)
   Genes: SLNWT_RS20660 or SLNWT_RS01620

enterobacterial common antigen biosynthesis
1. UDP-N-acetyl-D-glucosamine:undecaprenyl-phosphate N-acetyl-D-glucosamine phosphotransferase, EC 2.7.8.33
   UDP-N-acetylglucosamine + Undecaprenylphosphate <-> UMP + Undecaprenyl diphospho N-acetyl-glucosamine  (cytosol)
   Genes: SLNWT_RS08985

Quinone Biosynthesis
1. PPTT, EC 2.5.1.-, 2.5.1.33
   Isopentenyldiphosphate + pendp -> PPi + H+ + all-trans-Hexaprenyl diphosphate  (cytosol)
   Genes: SLNWT_RS20660 or SLNWT_RS01620

L-methionine salvage from L-homocysteine
1. S-methylmethionine homocysteine transmethylase, EC 2.1.1.10
   Homocysteine + S-Methyl-L-methionine <-> 2 L-Methionine + H+  (cytosol)
   Genes: SLNWT_RS31365

pyruvate fermentation to hexanol (engineered)
1. trans-2-hexenoyl-CoA  reductase (NAD+), EC 1.3.1.44
   NADH + H+ + (2E)-Hexenoyl-CoA -> NAD + Hexanoyl-CoA  (cytosol)
   Genes: SLNWT_RS01120 and SLNWT_RS32045

pyruvate to cytochrome bo oxidase electron transfer
1. pyruvic (cytochrome b1) dehydrogenase, EC 1.2.2.2, 1.2.5.1
   H2O + Pyruvate + Ubiquinone-8 -> CO2 + Acetate + Ubiquinol-8  (cytosol)
   Genes: SLNWT_RS03120

long-chain fatty acid activation
1. acyl-coenzyme A ligase, EC 6.2.1.3
   ATP + CoA + ocdca -> PPi + AMP + H+ + strcoa  (cytosol)
   Genes: SLNWT_RS32300 and SLNWT_RS15620 and SLNWT_RS26155 and SLNWT_RS02470 and SLNWT_RS24970 and SLNWT_RS00250 and SLNWT_RS05270 and SLNWT_RS32115 and SLNWT_RS16075 and SLNWT_RS12715 and SLNWT_RS32015 and SLNWT_RS25015 and SLNWT_RS24465 and SLNWT_RS20015 and SLNWT_RS02405 and SLNWT_RS01370 and SLNWT_RS31870 and SLNWT_RS16005 and SLNWT_RS25530 and SLNWT_RS20250 and SLNWT_RS02770 and SLNWT_RS32350 and SLNWT_RS01125 and SLNWT_RS28585 and SLNWT_RS02875 and SLNWT_RS23305 and SLNWT_RS22655 and SLNWT_RS01965 and SLNWT_RS01480 and SLNWT_RS26475 and SLNWT_RS00270 and SLNWT_RS20280 and SLNWT_RS05050 and SLNWT_RS12885
2. acyl-coenzyme A ligase, EC 6.2.1.3
   ATP + CoA + Myristic acid -> PPi + AMP + H+ + Myristoyl-CoA  (cytosol)
   Genes: SLNWT_RS32300 and SLNWT_RS15620 and SLNWT_RS26155 and SLNWT_RS02470 and SLNWT_RS24970 and SLNWT_RS00250 and SLNWT_RS16075 and SLNWT_RS32115 and SLNWT_RS05270 and SLNWT_RS12715 and SLNWT_RS32015 and SLNWT_RS25015 and SLNWT_RS24465 and SLNWT_RS20015 and SLNWT_RS02405 and SLNWT_RS01370 and SLNWT_RS31870 and SLNWT_RS16005 and SLNWT_RS25530 and SLNWT_RS20250 and SLNWT_RS02770 and SLNWT_RS01125 and SLNWT_RS32350 and SLNWT_RS28585 and SLNWT_RS02875 and SLNWT_RS23305 and SLNWT_RS22655 and SLNWT_RS01965 and SLNWT_RS01480 and SLNWT_RS26475 and SLNWT_RS00270 and SLNWT_RS20280 and SLNWT_RS05050 and SLNWT_RS12885

L-valine degradation I
1. isobutyryl-CoA dehydrogenase, EC 1.3.8.-
   FADH2 + Methacrylyl-CoA -> FAD + H+ + Isobutyryl-CoA  (cytosol)
   Genes: SLNWT_RS31295

Valine, leucine, and isoleucine metabolism
1. 3-Hydroxy-2-methylpropanoate:NAD+ oxidoreductase, EC 1.1.1.31
   NAD + 3-Hydroxyisobutyrate <-> NADH + H+ + 3-Oxo-2-methylpropanoate  (cytosol)
   Genes: SLNWT_RS10315 or (SLNWT_RS00240 and SLNWT_RS03790 and SLNWT_RS01265 and SLNWT_RS31725 and SLNWT_RS29140 and SLNWT_RS08875 and SLNWT_RS01825 and SLNWT_RS31190 and SLNWT_RS02115)

Central Metabolism
1. 2-oxoglutarate synthase (rev), EC 1.2.7.3
   CO2 + H+ + Succinyl-CoA + Reducedferredoxin <-> CoA + 2-Oxoglutarate + Oxidizedferredoxin  (cytosol)
   Genes: SLNWT_RS20795 or SLNWT_RS20790

Carbon fixation pathways in prokaryotes
1. Succinate:(acceptor) oxidoreductase, EC 1.3.99.1
   Fumarate + FADH2 -> FAD + Succinate + H+  (cytosol)
   Genes: SLNWT_RS22040 or SLNWT_RS22035 or (SLNWT_RS19270 and SLNWT_RS19275 and SLNWT_RS22025 and SLNWT_RS22030)

superpathway of cytosolic glycolysis (plants), pyruvate dehydrogenase and TCA cycle
1. 2-Oxoglutarate dehydrogenase complex, EC 1.2.1.M9, 1.2.4.2, 1.8.1.4
   NAD + CoA + 2-Oxoglutarate <-> NADH + CO2 + Succinyl-CoA  (cytosol)
   Genes: SLNWT_RS09335 or SLNWT_RS09335

Channel-type facilitator
1. potassium transport out via proton antiport, EC 2.A.37.-.-
   H+ [extracellular space] + K+ [cytosol] <-> H+ [cytosol] + K+ [extracellular space]
   Genes: SLNWT_RS06425 and SLNWT_RS06420

Styrene degradation
1. AMID5, EC 3.5.1.4
   H2O + Acrylamide -> NH3 + Acrylate  (cytosol)
   Genes: SLNWT_RS28655 and SLNWT_RS16280

Biosynthesis of siderophore group nonribosomal peptides
1. isochorismate pyruvate-lyase (salicylate-forming), EC 4.2.99.21
   Isochorismate -> Pyruvate + SALC  (cytosol)
   Genes: SLNWT_RS23360

trehalose biosynthesis I
1. UDPglucose:D-glucose-6-phosphate 1-alpha-D-glucosyltransferase, EC 2.4.1.15
   UDP-glucose + D-glucose-6-phosphate <-> UDP + Trehalose 6-phosphate  (cytosol)
   Genes: SLNWT_RS02680 and SLNWT_RS19390

Inositol Metabolism
1. rxn03931, EC 3.7.1.-
   H2O + DKDI -> H+ + DKH  (cytosol)
   Genes: SLNWT_RS23205

Nucleotide Metabolism
1. adenylate kinase (Inorganic triphosphate)
   AMP + Triphosphate <-> ADP + PPi  (cytosol)
   Genes: SLNWT_RS21200

arsenic detoxification (mammals)
1. arsenite transporter via uniport
   Arsenite [cytosol] <-> Arsenite [extracellular space]
   Genes: SLNWT_RS08125

superpathway of histidine, purine, and pyrimidine biosynthesis
1. (S)-dihydroorotate:quinone oxidoreductase, EC 1.3.3.1, 1.3.5.2
   S-Dihydroorotate + Ubiquinone-8 -> Orotate + Ubiquinol-8  (cytosol)
   Genes: SLNWT_RS29815

Respiration
1. Ferredoxin:NADP+ oxidoreductase, EC 1.18.1.2
   NADP + H+ + Reducedferredoxin <-> NADPH + Oxidizedferredoxin  (cytosol)
   Genes: SLNWT_RS31025 and SLNWT_RS31380 and SLNWT_RS02540 and SLNWT_RS09445

sedoheptulose bisphosphate bypass
1. ATP:Sedoheptulose 7-phosphate 1-phosphotransferase, EC 2.7.1.11
   ATP + Sedoheptulose7-phosphate <-> ADP + H+ + Sedoheptulose 1,7-bisphosphate  (cytosol)
   Genes: SLNWT_RS33460 and SLNWT_RS08655 and SLNWT_RS26540

Alternate Carbon
1. S-adenosyl-L-methionine:(E)-prop-1-ene-1,2,3-tricarboxylate 2'-O-methyltransferase, EC 2.1.1.144
   S-Adenosyl-L-methionine + trans-Aconitate <-> S-Adenosyl-homocysteine + (E)-3-(Methoxycarbonyl)pent-2-enedioate  (cytosol)
   Genes: SLNWT_RS20535

pentose phosphate pathway (oxidative branch) I
1. D-glucose-6-phosphate:NADP+ 1-oxidoreductase, EC 1.1.1.363, 1.1.1.49
   NADP + D-glucose-6-phosphate <-> NADPH + H+ + 6-phospho-D-glucono-1-5-lactone  (cytosol)
   Genes: SLNWT_RS27490

Fatty acid activation
1. fatty-acid--CoA ligase (octadecenoate)
   ATP + CoA + octadecenoate -> PPi + AMP + Octadecenoyl-CoA  (cytosol)
   Genes: SLNWT_RS32300 and SLNWT_RS15620 and SLNWT_RS26155 and SLNWT_RS02470 and SLNWT_RS24970 and SLNWT_RS16075 and SLNWT_RS00250 and SLNWT_RS32115 and SLNWT_RS05270 and SLNWT_RS12715 and SLNWT_RS32015 and SLNWT_RS25015 and SLNWT_RS24465 and SLNWT_RS20015 and SLNWT_RS02405 and SLNWT_RS01370 and SLNWT_RS31870 and SLNWT_RS16005 and SLNWT_RS25530 and SLNWT_RS20250 and SLNWT_RS02770 and SLNWT_RS32350 and SLNWT_RS01125 and SLNWT_RS28585 and SLNWT_RS02875 and SLNWT_RS23305 and SLNWT_RS22655 and SLNWT_RS01965 and SLNWT_RS01480 and SLNWT_RS26475 and SLNWT_RS00270 and SLNWT_RS20280 and SLNWT_RS05050 and SLNWT_RS12885

Fatty acid synthesis
1. b-ketoacyl synthetase (n-C18:1)
   15 NADPH + Acetyl-CoA + 22 H+ + 8 Malonyl-CoA -> 7 H2O + 15 NADP + 9 CoA + 8 CO2 + octadecenoate  (cytosol)

L-lysine biosynthesis I
1. L-Aspartate-4-semialdehyde hydro-lyase (adding pyruvate and cyclizing), EC 4.2.1.52
   Pyruvate + L-Aspartate4-semialdehyde -> 2 H2O + H+ + Dihydrodipicolinate  (cytosol)

superpathway of (Kdo)2-lipid A biosynthesis
1. D-arabinose-5-phosphate aldose-ketose-isomerase, EC 5.3.1.13
   D-Ribulose5-phosphate -> D-Arabinose5-phosphate  (cytosol)

Threonine and Lysine Metabolism
1. diaminopimelate dehydrogenase
   NADPH + NH3 + 2 H+ + tetrahydrodipicolinate -> NADP + meso-2,6-Diaminopimelate  (cytosol)

Lipid A-core biosynthesis (E. coli K-12)
1. heptosyltransferase I (LPS core synthesis), EC 2.4.-.-
   3 H+ + kdo2-lipid a + ADP-L-glycero-D-manno-heptose -> ADP + heptosyl-kdo2-lipidA  (cytosol)
2. heptosyltransferase II (LPS core synthesis), EC 2.-.-.-
   ADP-L-glycero-D-manno-heptose + heptosyl-kdo2-lipidA -> ADP + heptosyl-heptosyl-kdo2-lipidA  (cytosol)